Glyoxylate Metabolism in Olsenella umbonata DSM 22620
Subsystem of EMBL GEMs Olsenella umbonata DSM 22620, a genome-scale metabolic model of Olsenella umbonata DSM 22620. It holds 3 reactions and 2 genes.
The model file names no subsystems; reactions are grouped by the subsystem or pathway that their identifiers have in BiGG, VMH, KEGG or MetaCyc, so a group may be only a fragment of its pathway.

1. Glycerate kinase (GLYCK), EC 2.7.1.31
   ATP + (R)-Glycerate -> 3-Phospho-D-glycerate + ADP + H+  (cytosol)
   Genes: WP_090862301.1

2. Glycolate dehydrogenase (NAD) (GLYCLTDx), EC 1.1.1.79
   Glyoxylate + H+ + Nicotinamide adenine dinucleotide - reduced -> Glycolate + Nicotinamide adenine dinucleotide  (cytosol)
   Genes: WP_090861155.1

3. Glycolate dehydrogenase (NADP) (GLYCLTDy), EC 1.1.1.79
   Glyoxylate + H+ + Nicotinamide adenine dinucleotide phosphate - reduced -> Glycolate + Nicotinamide adenine dinucleotide phosphate  (cytosol)
   Genes: WP_090861155.1